AGORA2 Staphylococcus aureus M0340: Butanoate metabolism
Organism: Staphylococcus aureus M0340
5 reactions and 5 genes.

reaction | equation | compartment | EC | gene rule | PMID
acetolactate decarboxylase | (S)-2-Acetolactate + H+ => (R)-Acetoin + CO2 | cytosol | 4.1.1.5 | SYQ_RS06305 or SYQ_RS04160 | -
acetoin dehydrogenase complex | (R)-Acetoin + CoA + NAD+ <=> Acetaldehyde + Acetyl-CoA + H+ + NADH | cytosol | 2.3.1.190 | - | -
R R butanediol dehydrogenase | R R 2 3 Butanediol + NAD+ <=> (R)-Acetoin + H+ + NADH | cytosol | 1.1.1.4 | SYQ_RS07470 | -
acyl-CoA dehydrogenase (butanoyl-CoA) | crotonoyl-CoA(4-) + H+ + NADH <=> Butanoyl-CoA + NAD+ | cytosol | 1.3.8.1 | SYQ_RS07725 or SYQ_RS04570 | -
acyl-CoA dehydrogenase (hexanoyl-CoA) | H+ + trans-Hex-2-enoyl-CoA + NADH <=> Hexanoyl-CoA (n-C6:0CoA) + NAD+ | cytosol | 1.3.8.1 | SYQ_RS04570 or SYQ_RS07725 | -